Biosynthesis of secondary metabolites - Klebsiella quasipneumoniae (part 1 of 3)
KEGG pathway kqu01110
Organism: Klebsiella quasipneumoniae (Prokaryotes > Bacteria > Enterobacteria > Klebsiella)
Derived from the reference map by orthology, which does not show that the pathway is active here.
Class: Pathway map

Heme biosynthesis, plants and bacteria, glutamate => heme (module M00121, complete in this genome):
Step 1: L-Glutamate <=> L-Glutamyl-tRNA(Glu). tRNA(Glu) + L-Glutamate + ATP <=> L-Glutamyl-tRNA(Glu) + Diphosphate + AMP (R05578, EC 6.1.1.17). Catalysed by glutamyl-tRNA synthetase: AVR78_23315.
Step 2: L-Glutamyl-tRNA(Glu) <=> (S)-4-Amino-5-oxopentanoate. L-Glutamyl-tRNA(Glu) + NADPH + H+ <=> (S)-4-Amino-5-oxopentanoate + tRNA(Glu) + NADP+ (R04109, EC 1.2.1.70). Catalysed by glutamyl-tRNA reductase: AVR78_20315.
Step 3: (S)-4-Amino-5-oxopentanoate <=> 5-Aminolevulinate. 5-Aminolevulinate <=> (S)-4-Amino-5-oxopentanoate (R02272, EC 5.4.3.8). Catalysed by glutamate-1-semialdehyde 2,1-aminomutase: AVR78_09095.
Step 4: 5-Aminolevulinate <=> Porphobilinogen. 2 5-Aminolevulinate <=> Porphobilinogen + 2 H2O (R00036, EC 4.2.1.24). Catalysed by porphobilinogen synthase: AVR78_09940.
Step 5: Porphobilinogen <=> Hydroxymethylbilane. 4 Porphobilinogen + H2O <=> Hydroxymethylbilane + 4 Ammonia (R00084, EC 2.5.1.61). Catalysed by hydroxymethylbilane synthase: AVR78_05365.
Step 6: Hydroxymethylbilane <=> Uroporphyrinogen III. Hydroxymethylbilane <=> Uroporphyrinogen III + H2O (R03165, EC 4.2.1.75). Catalysed by uroporphyrinogen-III synthase: AVR78_05360.
Step 7: Uroporphyrinogen III <=> Coproporphyrinogen III. Uroporphyrinogen III <=> Coproporphyrinogen III + 4 CO2 (R03197, EC 4.1.1.37). Catalysed by uroporphyrinogen decarboxylase: AVR78_05755.
Step 8: Coproporphyrinogen III <=> Protoporphyrinogen IX. Coproporphyrinogen III + Oxygen <=> Protoporphyrinogen IX + 2 CO2 + 2 H2O (R03220, EC 1.3.3.3). Catalysed by coproporphyrinogen III oxidase: AVR78_23485. Alternatively: Coproporphyrinogen III + 2 S-Adenosyl-L-methionine <=> Protoporphyrinogen IX + 2 CO2 + 2 L-Methionine + 2 5'-Deoxyadenosine (R06895, EC 1.3.98.3). Catalysed by oxygen-independent coproporphyrinogen III oxidase: AVR78_04720.
Step 9: Protoporphyrinogen IX <=> Protoporphyrin. Protoporphyrinogen IX + 3 Quinone <=> Protoporphyrin + 3 Hydroquinone (R09489, EC 1.3.5.3). Catalysed by menaquinone-dependent protoporphyrinogen oxidase: hemG (AVR78_05580).
Step 10: Protoporphyrin <=> Heme. Protoporphyrin + Fe2+ <=> Heme + 2 H+ (R00310, EC 4.98.1.1). Catalysed by protoporphyrin/coproporphyrin ferrochelatase: AVR78_10670.

Valine/isoleucine biosynthesis, pyruvate => valine / 2-oxobutanoate => isoleucine (module M00019, complete in this genome):
Step 1: Pyruvate <=> (S)-2-Acetolactate. (S)-2-Acetolactate + CO2 <=> 2 Pyruvate (R00226, EC 2.2.1.6). Catalysed by acetolactate synthase I/II/III large subunit: AVR78_00675, AVR78_04270, AVR78_05185, AVR78_08625, AVR78_19410, AVR78_24580; acetolactate synthase I/III small subunit: AVR78_04265, AVR78_08630; acetolactate synthase II small subunit: AVR78_05190.
Step 2: (S)-2-Acetolactate <=> 3-Hydroxy-3-methyl-2-oxobutanoic acid (R05071, EC 1.1.1.86). Catalysed by ketol-acid reductoisomerase: AVR78_05215.
Step 3: 3-Hydroxy-3-methyl-2-oxobutanoic acid <=> (R)-2,3-Dihydroxy-3-methylbutanoate. (R)-2,3-Dihydroxy-3-methylbutanoate + NADP+ <=> 3-Hydroxy-3-methyl-2-oxobutanoic acid + NADPH + H+ (R04440, EC 1.1.1.86). Catalysed by ketol-acid reductoisomerase: AVR78_05215.
Alternative to steps 2-3: (S)-2-Acetolactate => (R)-2,3-Dihydroxy-3-methylbutanoate. (R)-2,3-Dihydroxy-3-methylbutanoate + NADP+ <=> (S)-2-Acetolactate + NADPH + H+ (R04439, EC 1.1.1.86). Catalysed by ketol-acid reductoisomerase: AVR78_05215.
Step 4: (R)-2,3-Dihydroxy-3-methylbutanoate <=> 3-Methyl-2-oxobutanoic acid. (R)-2,3-Dihydroxy-3-methylbutanoate <=> 3-Methyl-2-oxobutanoic acid + H2O (R04441, EC 4.2.1.9). Catalysed by dihydroxy-acid dehydratase: AVR78_05200.
Step 5: 3-Methyl-2-oxobutanoic acid <=> L-Valine. L-Valine + 2-Oxoglutarate <=> 3-Methyl-2-oxobutanoic acid + L-Glutamate (R01214, EC 2.6.1.42). Catalysed by branched-chain amino acid aminotransferase: AVR78_05195.
Step 6: New starting compound: 2-Oxobutanoate <=> (S)-2-Aceto-2-hydroxybutanoate. Pyruvate + 2-Oxobutanoate <=> (S)-2-Aceto-2-hydroxybutanoate + CO2 (R08648, EC 2.2.1.6). Catalysed by acetolactate synthase I/II/III large subunit: AVR78_00675, AVR78_04270, AVR78_05185, AVR78_08625, AVR78_19410, AVR78_24580; acetolactate synthase I/III small subunit: AVR78_04265, AVR78_08630; acetolactate synthase II small subunit: AVR78_05190.
Step 7: (S)-2-Aceto-2-hydroxybutanoate <=> (R)-3-Hydroxy-3-methyl-2-oxopentanoate (R05069, EC 1.1.1.86). Catalysed by ketol-acid reductoisomerase: AVR78_05215.
Step 8: (R)-3-Hydroxy-3-methyl-2-oxopentanoate <=> (R)-2,3-Dihydroxy-3-methylpentanoate. (R)-2,3-Dihydroxy-3-methylpentanoate + NADP+ <=> (R)-3-Hydroxy-3-methyl-2-oxopentanoate + NADPH + H+ (R05068, EC 1.1.1.86). Catalysed by ketol-acid reductoisomerase: AVR78_05215.
Step 9: (R)-2,3-Dihydroxy-3-methylpentanoate <=> (S)-3-Methyl-2-oxopentanoic acid. (R)-2,3-Dihydroxy-3-methylpentanoate <=> (S)-3-Methyl-2-oxopentanoic acid + H2O (R05070, EC 4.2.1.9). Catalysed by dihydroxy-acid dehydratase: AVR78_05200.
Step 10: (S)-3-Methyl-2-oxopentanoic acid <=> L-Isoleucine. L-Isoleucine + 2-Oxoglutarate <=> (S)-3-Methyl-2-oxopentanoic acid + L-Glutamate (R02199, EC 2.6.1.42). Catalysed by branched-chain amino acid aminotransferase: AVR78_05195.

Histidine biosynthesis, PRPP => histidine (module M00026, complete in this genome):
Step 1: 5-Phospho-alpha-D-ribose 1-diphosphate <=> 1-(5-Phospho-D-ribosyl)-ATP. 1-(5-Phospho-D-ribosyl)-ATP + Diphosphate <=> ATP + 5-Phospho-alpha-D-ribose 1-diphosphate (R01071, EC 2.4.2.17). Catalysed by ATP phosphoribosyltransferase: AVR78_21620.
Step 2: 1-(5-Phospho-D-ribosyl)-ATP <=> Phosphoribosyl-AMP. 1-(5-Phospho-D-ribosyl)-ATP + H2O <=> Phosphoribosyl-AMP + Diphosphate (R04035, EC 3.6.1.31). Catalysed by phosphoribosyl-AMP cyclohydrolase / phosphoribosyl-ATP pyrophosphohydrolase: AVR78_21655.
Step 3: Phosphoribosyl-AMP <=> 5-(5-Phospho-D-ribosylaminoformimino)-1-(5-phosphoribosyl)-imidazole-4-carboxamide. Phosphoribosyl-AMP + H2O <=> 5-(5-Phospho-D-ribosylaminoformimino)-1-(5-phosphoribosyl)-imidazole-4-carboxamide (R04037, EC 3.5.4.19). Catalysed by phosphoribosyl-AMP cyclohydrolase / phosphoribosyl-ATP pyrophosphohydrolase: AVR78_21655.
Step 4: 5-(5-Phospho-D-ribosylaminoformimino)-1-(5-phosphoribosyl)-imidazole-4-carboxamide <=> N-(5'-Phospho-D-1'-ribulosylformimino)-5-amino-1-(5''-phospho-D-ribosyl)-4-imidazolecarboxamide (R04640, EC 5.3.1.16). Catalysed by phosphoribosylformimino-5-aminoimidazole carboxamide ribotide isomerase: AVR78_21645.
Step 5: N-(5'-Phospho-D-1'-ribulosylformimino)-5-amino-1-(5''-phospho-D-ribosyl)-4-imidazolecarboxamide <=> D-erythro-1-(Imidazol-4-yl)glycerol 3-phosphate. N-(5'-Phospho-D-1'-ribulosylformimino)-5-amino-1-(5''-phospho-D-ribosyl)-4-imidazolecarboxamide + L-Glutamine <=> D-erythro-1-(Imidazol-4-yl)glycerol 3-phosphate + 1-(5'-Phosphoribosyl)-5-amino-4-imidazolecarboxamide + L-Glutamate (R04558, EC 4.3.2.10). Catalysed by imidazole glycerol-phosphate synthase subunit HisF: AVR78_21650; imidazole glycerol-phosphate synthase subunit HisH: AVR78_21640.
Step 6: D-erythro-1-(Imidazol-4-yl)glycerol 3-phosphate <=> 3-(Imidazol-4-yl)-2-oxopropyl phosphate. D-erythro-1-(Imidazol-4-yl)glycerol 3-phosphate <=> 3-(Imidazol-4-yl)-2-oxopropyl phosphate + H2O (R03457, EC 4.2.1.19). Catalysed by imidazoleglycerol-phosphate dehydratase / histidinol-phosphatase: AVR78_21635.
Step 7: 3-(Imidazol-4-yl)-2-oxopropyl phosphate <=> L-Histidinol phosphate. L-Histidinol phosphate + 2-Oxoglutarate <=> 3-(Imidazol-4-yl)-2-oxopropyl phosphate + L-Glutamate (R03243, EC 2.6.1.9). Catalysed by histidinol-phosphate aminotransferase: AVR78_21630.
Step 8: L-Histidinol phosphate <=> L-Histidinol. L-Histidinol phosphate + H2O <=> L-Histidinol + Orthophosphate (R03013, EC 3.1.3.15). Catalysed by imidazoleglycerol-phosphate dehydratase / histidinol-phosphatase: AVR78_21635.
Step 9: L-Histidinol <=> L-Histidinal. L-Histidinol + NAD+ <=> L-Histidinal + NADH + H+ (R03012, EC 1.1.1.23). Catalysed by histidinol dehydrogenase: AVR78_21625.
Step 10: L-Histidinal <=> L-Histidine. L-Histidinal + H2O + NAD+ <=> L-Histidine + NADH + H+ (R01163, EC 1.1.1.23). Catalysed by histidinol dehydrogenase: AVR78_21625.

Riboflavin biosynthesis, plants and bacteria, GTP => riboflavin/FMN/FAD (module M00125, complete in this genome):
Step 1: GTP <=> 2,5-Diamino-6-(5-phospho-D-ribosylamino)pyrimidin-4(3H)-one. GTP + 4 H2O <=> Formate + 2,5-Diamino-6-(5-phospho-D-ribosylamino)pyrimidin-4(3H)-one + 2 Orthophosphate (R00425, EC 3.5.4.25). Catalysed by GTP cyclohydrolase II: AVR78_15785.
Step 2: 2,5-Diamino-6-(5-phospho-D-ribosylamino)pyrimidin-4(3H)-one <=> 5-Amino-6-(5'-phosphoribosylamino)uracil. 2,5-Diamino-6-(5-phospho-D-ribosylamino)pyrimidin-4(3H)-one + H2O <=> 5-Amino-6-(5'-phosphoribosylamino)uracil + Ammonia (R03459, EC 3.5.4.26). Catalysed by diaminohydroxyphosphoribosylaminopyrimidine deaminase / 5-amino-6-(5-phosphoribosylamino)uracil reductase: AVR78_10200.
Step 3: 5-Amino-6-(5'-phosphoribosylamino)uracil <=> 5-Amino-6-(5'-phospho-D-ribitylamino)uracil. 5-Amino-6-(5'-phospho-D-ribitylamino)uracil + NADP+ <=> 5-Amino-6-(5'-phosphoribosylamino)uracil + NADPH + H+ (R03458, EC 1.1.1.193). Catalysed by diaminohydroxyphosphoribosylaminopyrimidine deaminase / 5-amino-6-(5-phosphoribosylamino)uracil reductase: AVR78_10200.
Step 4: 5-Amino-6-(5'-phospho-D-ribitylamino)uracil <=> 5-Amino-6-(1-D-ribitylamino)uracil. 5-Amino-6-(5'-phospho-D-ribitylamino)uracil + H2O <=> 5-Amino-6-(1-D-ribitylamino)uracil + Orthophosphate (R07280, EC 3.1.3.104). Catalysed by FMN hydrolase / 5-amino-6-(5-phospho-D-ribitylamino)uracil phosphatase: AVR78_13105; FMN hydrolase / 5-amino-6-(5-phospho-D-ribitylamino)uracil phosphatase: AVR78_05405.
Step 5: New starting compound: D-Ribulose 5-phosphate <=> L-3,4-Dihydroxybutan-2-one 4-phosphate. D-Ribulose 5-phosphate <=> L-3,4-Dihydroxybutan-2-one 4-phosphate + Formate (R07281, EC 4.1.99.12). Catalysed by 3,4-dihydroxy 2-butanone 4-phosphate synthase: AVR78_01120.
Step 6: 5-Amino-6-(1-D-ribitylamino)uracil + L-3,4-Dihydroxybutan-2-one 4-phosphate <=> 6,7-Dimethyl-8-(D-ribityl)lumazine. 5-Amino-6-(1-D-ribitylamino)uracil + L-3,4-Dihydroxybutan-2-one 4-phosphate <=> 6,7-Dimethyl-8-(D-ribityl)lumazine + 2 H2O + Orthophosphate (R04457, EC 2.5.1.78). Catalysed by 6,7-dimethyl-8-ribityllumazine synthase: AVR78_10205.
Step 7: 6,7-Dimethyl-8-(D-ribityl)lumazine <=> Riboflavin. 2 6,7-Dimethyl-8-(D-ribityl)lumazine <=> Riboflavin + 5-Amino-6-(1-D-ribitylamino)uracil (R00066, EC 2.5.1.9). Catalysed by riboflavin synthase: AVR78_19055.
Step 8: Riboflavin <=> FMN. ATP + Riboflavin <=> ADP + FMN (R00549, EC 2.7.1.26). Catalysed by riboflavin kinase / FMN adenylyltransferase: AVR78_08290.
Step 9: FMN <=> FAD. ATP + FMN <=> Diphosphate + FAD (R00161, EC 2.7.7.2). Catalysed by riboflavin kinase / FMN adenylyltransferase: AVR78_08290.

Menaquinone biosynthesis, chorismate (+ polyprenyl-PP) => menaquinol (module M00116, complete in this genome):
Step 1: Chorismate <=> Isochorismate (R01717, EC 5.4.4.2). Catalysed by isochorismate synthase: AVR78_11720; menaquinone-specific isochorismate synthase: AVR78_22610.
Step 2: Isochorismate <=> 2-Succinyl-5-enolpyruvyl-6-hydroxy-3-cyclohexene-1-carboxylate. Isochorismate + 2-Oxoglutarate <=> 2-Succinyl-5-enolpyruvyl-6-hydroxy-3-cyclohexene-1-carboxylate + CO2 (R08165, EC 2.2.1.9). Catalysed by 2-succinyl-5-enolpyruvyl-6-hydroxy-3-cyclohexene-1-carboxylate synthase: AVR78_22605.
Step 3: 2-Succinyl-5-enolpyruvyl-6-hydroxy-3-cyclohexene-1-carboxylate <=> (1R,6R)-6-Hydroxy-2-succinylcyclohexa-2,4-diene-1-carboxylate. 2-Succinyl-5-enolpyruvyl-6-hydroxy-3-cyclohexene-1-carboxylate <=> (1R,6R)-6-Hydroxy-2-succinylcyclohexa-2,4-diene-1-carboxylate + Pyruvate (R08166, EC 4.2.99.20). Catalysed by 2-succinyl-6-hydroxy-2,4-cyclohexadiene-1-carboxylate synthase: AVR78_22600.
Step 4: (1R,6R)-6-Hydroxy-2-succinylcyclohexa-2,4-diene-1-carboxylate <=> 2-Succinylbenzoate. 2-Succinylbenzoate + H2O <=> (1R,6R)-6-Hydroxy-2-succinylcyclohexa-2,4-diene-1-carboxylate (R04031, EC 4.2.1.113). Catalysed by o-succinylbenzoate synthase: AVR78_22590.
Step 5: 2-Succinylbenzoate <=> 2-Succinylbenzoyl-CoA. ATP + 2-Succinylbenzoate + CoA <=> AMP + Diphosphate + 2-Succinylbenzoyl-CoA (R04030, EC 6.2.1.26). Catalysed by o-succinylbenzoate---CoA ligase: AVR78_22585.
Step 6: 2-Succinylbenzoyl-CoA <=> 1,4-Dihydroxy-2-naphthoyl-CoA. 2-Succinylbenzoyl-CoA <=> 1,4-Dihydroxy-2-naphthoyl-CoA + H2O (R07263, EC 4.1.3.36). Catalysed by naphthoate synthase: AVR78_22595.
Step 7: 1,4-Dihydroxy-2-naphthoyl-CoA <=> 1,4-Dihydroxy-2-naphthoate. 1,4-Dihydroxy-2-naphthoyl-CoA + H2O <=> 1,4-Dihydroxy-2-naphthoate + CoA (R07262, EC 3.1.2.28). Catalysed by 1,4-dihydroxy-2-naphthoyl-CoA hydrolase: AVR78_19880.
Step 8: 1,4-Dihydroxy-2-naphthoate + all-trans-Polyprenyl diphosphate <=> Demethylmenaquinol. all-trans-Polyprenyl diphosphate + 1,4-Dihydroxy-2-naphthoate <=> Demethylmenaquinol + Diphosphate + CO2 (R10757, EC 2.5.1.74). Catalysed by 1,4-dihydroxy-2-naphthoate polyprenyltransferase: AVR78_04980.
Step 9: Demethylmenaquinol <=> Menaquinol. Demethylmenaquinol + S-Adenosyl-L-methionine <=> Menaquinol + S-Adenosyl-L-homocysteine (R09736, EC 2.1.1.163). Catalysed by demethylmenaquinone methyltransferase / 2-methoxy-6-polyprenyl-1,4-benzoquinol methylase: AVR78_05500.

Ubiquinone biosynthesis, prokaryotes, chorismate (+ polyprenyl-PP) => ubiquinol (module M00117, complete in this genome):
Step 1: Chorismate <=> 4-Hydroxybenzoate. 4-Hydroxybenzoate + Pyruvate <=> Chorismate (R01302, EC 4.1.3.40). Catalysed by chorismate lyase: AVR78_06000.
Step 2: 4-Hydroxybenzoate + all-trans-Polyprenyl diphosphate <=> 4-Hydroxy-3-polyprenylbenzoate. all-trans-Polyprenyl diphosphate + 4-Hydroxybenzoate <=> 4-Hydroxy-3-polyprenylbenzoate + Diphosphate (R05000, EC 2.5.1.39). Catalysed by 4-hydroxybenzoate polyprenyltransferase: AVR78_06005.
Step 3: 4-Hydroxy-3-polyprenylbenzoate <=> 2-Polyprenylphenol. 2-Polyprenylphenol + CO2 <=> 4-Hydroxy-3-polyprenylbenzoate (R04985, EC 4.1.1.98). Catalysed by 4-hydroxy-3-polyprenylbenzoate decarboxylase: AVR78_05545; flavin prenyltransferase: AVR78_22810, AVR78_25290.
Step 4: 2-Polyprenylphenol <=> 2-Polyprenyl-6-hydroxyphenol. 2-Polyprenylphenol + NADPH + H+ + Oxygen <=> 2-Polyprenyl-6-hydroxyphenol + NADP+ + H2O (R08768, EC 1.14.13.240). Catalysed by 2-polyprenylphenol 6-hydroxylase: AVR78_00565.
Step 5: 2-Polyprenyl-6-hydroxyphenol <=> 2-Polyprenyl-6-methoxyphenol. 2-Polyprenyl-6-hydroxyphenol + S-Adenosyl-L-methionine <=> 2-Polyprenyl-6-methoxyphenol + S-Adenosyl-L-homocysteine (R08769, EC 2.1.1.222). Catalysed by 2-polyprenyl-6-hydroxyphenyl methylase / 3-demethylubiquinone-9 3-methyltransferase: AVR78_22475.
Step 6: 2-Polyprenyl-6-methoxyphenol <=> 2-Methoxy-6-all-trans-polyprenyl-1,4-benzoquinol. 2-Polyprenyl-6-methoxyphenol + Oxygen <=> 2-Methoxy-6-all-trans-polyprenyl-1,4-benzoquinol + H2O (R12658, EC 1.14.13.-). Catalysed by 2-octaprenyl-6-methoxyphenol hydroxylase: AVR78_00570.
Step 7: 2-Methoxy-6-all-trans-polyprenyl-1,4-benzoquinol <=> 5-Methoxy-2-methyl-3-(all-trans-polyprenyl)benzene-1,4-diol. S-Adenosyl-L-methionine + 2-Methoxy-6-all-trans-polyprenyl-1,4-benzoquinol <=> S-Adenosyl-L-homocysteine + 5-Methoxy-2-methyl-3-(all-trans-polyprenyl)benzene-1,4-diol (R09737, EC 2.1.1.201). Catalysed by demethylmenaquinone methyltransferase / 2-methoxy-6-polyprenyl-1,4-benzoquinol methylase: AVR78_05500.
Step 8: 5-Methoxy-2-methyl-3-(all-trans-polyprenyl)benzene-1,4-diol <=> 3-Demethylubiquinol. 5-Methoxy-2-methyl-3-(all-trans-polyprenyl)benzene-1,4-diol + Reduced acceptor + Oxygen <=> 3-Demethylubiquinol + Acceptor + H2O (R12067, EC 1.14.99.60). Catalysed by 3-demethoxyubiquinol 3-hydroxylase: ubiF (AVR78_12115).
Step 9: 3-Demethylubiquinol <=> Ubiquinol. S-Adenosyl-L-methionine + 3-Demethylubiquinol <=> S-Adenosyl-L-homocysteine + Ubiquinol (R12657, EC 2.1.1.64). Catalysed by 2-polyprenyl-6-hydroxyphenyl methylase / 3-demethylubiquinone-9 3-methyltransferase: AVR78_22475.

C5 isoprenoid biosynthesis, non-mevalonate pathway (module M00096, complete in this genome):
Step 1: D-Glyceraldehyde 3-phosphate + Pyruvate <=> 1-Deoxy-D-xylulose 5-phosphate. Pyruvate + D-Glyceraldehyde 3-phosphate <=> 1-Deoxy-D-xylulose 5-phosphate + CO2 (R05636, EC 2.2.1.7). Catalysed by 1-deoxy-D-xylulose-5-phosphate synthase: AVR78_10230.
Step 2: 1-Deoxy-D-xylulose 5-phosphate <=> 2-C-Methyl-D-erythritol 4-phosphate. 2-C-Methyl-D-erythritol 4-phosphate + NADP+ <=> 1-Deoxy-D-xylulose 5-phosphate + NADPH + H+ (R05688, EC 1.1.1.267). Catalysed by 1-deoxy-D-xylulose-5-phosphate reductoisomerase: AVR78_09180.
Step 3: 2-C-Methyl-D-erythritol 4-phosphate <=> 4-(Cytidine 5'-diphospho)-2-C-methyl-D-erythritol. 2-C-Methyl-D-erythritol 4-phosphate + CTP <=> 4-(Cytidine 5'-diphospho)-2-C-methyl-D-erythritol + Diphosphate (R05633, EC 2.7.7.60). Catalysed by 2-C-methyl-D-erythritol 4-phosphate cytidylyltransferase: AVR78_25345.
Step 4: 4-(Cytidine 5'-diphospho)-2-C-methyl-D-erythritol <=> 2-Phospho-4-(cytidine 5'-diphospho)-2-C-methyl-D-erythritol. 4-(Cytidine 5'-diphospho)-2-C-methyl-D-erythritol + ATP <=> 2-Phospho-4-(cytidine 5'-diphospho)-2-C-methyl-D-erythritol + ADP (R05634, EC 2.7.1.148). Catalysed by 4-diphosphocytidyl-2-C-methyl-D-erythritol kinase: AVR78_20325.
Step 5: 2-Phospho-4-(cytidine 5'-diphospho)-2-C-methyl-D-erythritol <=> 2-C-Methyl-D-erythritol 2,4-cyclodiphosphate. 2-Phospho-4-(cytidine 5'-diphospho)-2-C-methyl-D-erythritol <=> 2-C-Methyl-D-erythritol 2,4-cyclodiphosphate + CMP (R05637, EC 4.6.1.12). Catalysed by 2-C-methyl-D-erythritol 2,4-cyclodiphosphate synthase: AVR78_25340.
Step 6: 2-C-Methyl-D-erythritol 2,4-cyclodiphosphate <=> 1-Hydroxy-2-methyl-2-butenyl 4-diphosphate. 2-C-Methyl-D-erythritol 2,4-cyclodiphosphate + 2 Reduced ferredoxin <=> 1-Hydroxy-2-methyl-2-butenyl 4-diphosphate + H2O + 2 Oxidized ferredoxin (R08689, EC 1.17.7.1). Catalysed by (E)-4-hydroxy-3-methylbut-2-enyl-diphosphate synthase: AVR78_23820. Alternatively: 1-Hydroxy-2-methyl-2-butenyl 4-diphosphate + H2O + Oxidized flavodoxin <=> 2-C-Methyl-D-erythritol 2,4-cyclodiphosphate + Reduced flavodoxin (R10859, EC 1.17.7.3). Catalysed by (E)-4-hydroxy-3-methylbut-2-enyl-diphosphate synthase: AVR78_23820.
Step 7: 1-Hydroxy-2-methyl-2-butenyl 4-diphosphate <=> Isopentenyl diphosphate. 1-Hydroxy-2-methyl-2-butenyl 4-diphosphate + 2 Reduced ferredoxin + 2 H+ <=> Isopentenyl diphosphate + 2 Oxidized ferredoxin + H2O (R05884, EC 1.17.7.4). Catalysed by 4-hydroxy-3-methylbut-2-en-1-yl diphosphate reductase: AVR78_08310.
Step 8: Isopentenyl diphosphate <=> Dimethylallyl diphosphate (R01123, EC 5.3.3.2). Catalysed by isopentenyl-diphosphate Delta-isomerase: AVR78_00455.

Siroheme biosynthesis, glutamyl-tRNA => siroheme (module M00846, complete in this genome):
Step 1: L-Glutamyl-tRNA(Glu) <=> (S)-4-Amino-5-oxopentanoate. Reaction R04109 (AVR78_20315), as in step 2 of module M00121.
Step 2: (S)-4-Amino-5-oxopentanoate <=> 5-Aminolevulinate. Reaction R02272 (AVR78_09095), as in step 3 of module M00121.
Step 3: 5-Aminolevulinate <=> Porphobilinogen. Reaction R00036 (AVR78_09940), as in step 4 of module M00121.
Step 4: Porphobilinogen <=> Hydroxymethylbilane. Reaction R00084 (AVR78_05365), as in step 5 of module M00121.
Step 5: Hydroxymethylbilane <=> Uroporphyrinogen III. Reaction R03165 (AVR78_05360), as in step 6 of module M00121.
Step 6: Uroporphyrinogen III <=> Precorrin 2. 2 S-Adenosyl-L-methionine + Uroporphyrinogen III <=> 2 S-Adenosyl-L-homocysteine + Precorrin 2 (R03194, EC 2.1.1.107). Catalysed by uroporphyrin-III C-methyltransferase / precorrin-2 dehydrogenase / sirohydrochlorin ferrochelatase: AVR78_02615, AVR78_25375; uroporphyrin-III C-methyltransferase: AVR78_05355.
Step 7: Precorrin 2 <=> Sirohydrochlorin. Precorrin 2 + NAD+ <=> Sirohydrochlorin + NADH + H+ (R03947, EC 1.3.1.76). Catalysed by uroporphyrin-III C-methyltransferase / precorrin-2 dehydrogenase / sirohydrochlorin ferrochelatase: AVR78_02615, AVR78_25375.
Step 8: Sirohydrochlorin <=> Siroheme. Siroheme + 2 H+ <=> Fe2+ + Sirohydrochlorin (R02864, EC 4.99.1.4). Catalysed by uroporphyrin-III C-methyltransferase / precorrin-2 dehydrogenase / sirohydrochlorin ferrochelatase: AVR78_02615, AVR78_25375.

Ubiquinone biosynthesis, O2-independent, prokaryotes, chorismate (+ polyprenyl-PP) => ubiquinol (module M00989, complete in this genome):
Step 1: Chorismate <=> 4-Hydroxybenzoate. Reaction R01302 (AVR78_06000), as in step 1 of module M00117.
Step 2: 4-Hydroxybenzoate + all-trans-Polyprenyl diphosphate <=> 4-Hydroxy-3-polyprenylbenzoate. Reaction R05000 (AVR78_06005), as in step 2 of module M00117.
Step 3: 4-Hydroxy-3-polyprenylbenzoate <=> 2-Polyprenylphenol. Reaction R04985 (AVR78_05545, AVR78_22810, AVR78_25290), as in step 3 of module M00117.
Step 4: 2-Polyprenylphenol <=> 2-Polyprenyl-6-hydroxyphenol. 2-Polyprenylphenol + Prephenate + Acceptor <=> 2-Polyprenyl-6-hydroxyphenol + Phenylpyruvate + CO2 + Reduced acceptor (R13439, EC 1.97.1.15). Catalysed by 2-(all-trans-polyprenyl)phenol 6-hydroxylase (prephenate) UbiU: AVR78_01675; 2-(all-trans-polyprenyl)phenol 6-hydroxylase (prephenate) UbiV: AVR78_01680.
Step 5: 2-Polyprenyl-6-hydroxyphenol <=> 2-Polyprenyl-6-methoxyphenol. Reaction R08769 (AVR78_22475), as in step 5 of module M00117.
Step 6: 2-Polyprenyl-6-methoxyphenol <=> 2-Methoxy-6-all-trans-polyprenyl-1,4-benzoquinol. 2-Polyprenyl-6-methoxyphenol + Prephenate + Acceptor <=> 2-Methoxy-6-all-trans-polyprenyl-1,4-benzoquinol + Phenylpyruvate + CO2 + Reduced acceptor (R13440, EC 1.97.1.15). Catalysed by 2-(all-trans-polyprenyl)phenol 6-hydroxylase (prephenate) UbiU: AVR78_01675; 2-(all-trans-polyprenyl)phenol 6-hydroxylase (prephenate) UbiV: AVR78_01680.
Step 7: 2-Methoxy-6-all-trans-polyprenyl-1,4-benzoquinol <=> 5-Methoxy-2-methyl-3-(all-trans-polyprenyl)benzene-1,4-diol. Reaction R09737 (AVR78_05500), as in step 7 of module M00117.
Step 8: 5-Methoxy-2-methyl-3-(all-trans-polyprenyl)benzene-1,4-diol <=> 3-Demethylubiquinol. 5-Methoxy-2-methyl-3-(all-trans-polyprenyl)benzene-1,4-diol + Prephenate + Acceptor <=> 3-Demethylubiquinol + Phenylpyruvate + CO2 + Reduced acceptor (R13441, EC 1.97.1.15). Catalysed by 2-(all-trans-polyprenyl)phenol 6-hydroxylase (prephenate) UbiU: AVR78_01675; 2-(all-trans-polyprenyl)phenol 6-hydroxylase (prephenate) UbiV: AVR78_01680.
Step 9: 3-Demethylubiquinol <=> Ubiquinol. Reaction R12657 (AVR78_22475), as in step 9 of module M00117.

Shikimate pathway, phosphoenolpyruvate + erythrose-4P => chorismate (module M00022, complete in this genome):
Step 1: Phosphoenolpyruvate + D-Erythrose 4-phosphate <=> 2-Dehydro-3-deoxy-D-arabino-heptonate 7-phosphate. Phosphoenolpyruvate + D-Erythrose 4-phosphate + H2O <=> 2-Dehydro-3-deoxy-D-arabino-heptonate 7-phosphate + Orthophosphate (R01826, EC 2.5.1.54). Catalysed by 3-deoxy-7-phosphoheptulonate synthase: AVR78_12515, AVR78_19915, AVR78_24195.
Step 2: 2-Dehydro-3-deoxy-D-arabino-heptonate 7-phosphate <=> 3-Dehydroquinate. 2-Dehydro-3-deoxy-D-arabino-heptonate 7-phosphate <=> 3-Dehydroquinate + Orthophosphate (R03083, EC 4.2.3.4). Catalysed by 3-dehydroquinate synthase: AVR78_02645.
Step 3: 3-Dehydroquinate <=> 3-Dehydroshikimate. 3-Dehydroquinate <=> 3-Dehydroshikimate + H2O (R03084, EC 4.2.1.10). Catalysed by 3-dehydroquinate dehydratase I: AVR78_08575; 3-dehydroquinate dehydratase II: AVR78_02155.
Step 4: 3-Dehydroshikimate <=> Shikimate. Shikimate + NADP+ <=> 3-Dehydroshikimate + NADPH + H+ (R02413, EC 1.1.1.25). Catalysed by shikimate dehydrogenase: AVR78_02250.
Step 5: Shikimate <=> Shikimate 3-phosphate. ATP + Shikimate <=> ADP + Shikimate 3-phosphate (R02412, EC 2.7.1.71). Catalysed by shikimate kinase: AVR78_02650, AVR78_10020.
Step 6: Shikimate 3-phosphate <=> 5-O-(1-Carboxyvinyl)-3-phosphoshikimate. Phosphoenolpyruvate + Shikimate 3-phosphate <=> Orthophosphate + 5-O-(1-Carboxyvinyl)-3-phosphoshikimate (R03460, EC 2.5.1.19). Catalysed by 3-phosphoshikimate 1-carboxyvinyltransferase: AVR78_13505, AVR78_24570.
Step 7: 5-O-(1-Carboxyvinyl)-3-phosphoshikimate <=> Chorismate. 5-O-(1-Carboxyvinyl)-3-phosphoshikimate <=> Chorismate + Orthophosphate (R01714, EC 4.2.3.5). Catalysed by chorismate synthase: AVR78_22900.

Tryptophan biosynthesis, chorismate => tryptophan (module M00023, complete in this genome):
Step 1: Chorismate <=> Anthranilate. Chorismate + Ammonia <=> Anthranilate + Pyruvate + H2O (R00985, EC 4.1.3.27). Catalysed by anthranilate synthase component I: AVR78_15700; anthranilate synthase/phosphoribosyltransferase: AVR78_15695. Alternatively: Chorismate + L-Glutamine <=> Anthranilate + Pyruvate + L-Glutamate (R00986, EC 4.1.3.27). Catalysed by anthranilate synthase component I: AVR78_15700; anthranilate synthase/phosphoribosyltransferase: AVR78_15695.
Step 2: Anthranilate <=> N-(5-Phospho-D-ribosyl)anthranilate. N-(5-Phospho-D-ribosyl)anthranilate + Diphosphate <=> Anthranilate + 5-Phospho-alpha-D-ribose 1-diphosphate (R01073, EC 2.4.2.18). Catalysed by anthranilate synthase/phosphoribosyltransferase: AVR78_15695.
Step 3: N-(5-Phospho-D-ribosyl)anthranilate <=> 1-(2-Carboxyphenylamino)-1-deoxy-D-ribulose 5-phosphate (R03509, EC 5.3.1.24). Catalysed by indole-3-glycerol phosphate synthase / phosphoribosylanthranilate isomerase: AVR78_15690.
Step 4: 1-(2-Carboxyphenylamino)-1-deoxy-D-ribulose 5-phosphate <=> Indoleglycerol phosphate. 1-(2-Carboxyphenylamino)-1-deoxy-D-ribulose 5-phosphate <=> Indoleglycerol phosphate + CO2 + H2O (R03508, EC 4.1.1.48). Catalysed by indole-3-glycerol phosphate synthase / phosphoribosylanthranilate isomerase: AVR78_15690.
Step 5: Indoleglycerol phosphate <=> L-Tryptophan. L-Serine + Indoleglycerol phosphate <=> L-Tryptophan + D-Glyceraldehyde 3-phosphate + H2O (R02722, EC 4.2.1.20). Catalysed by tryptophan synthase alpha chain: AVR78_15680; tryptophan synthase beta chain: AVR78_15685.

Glyoxylate cycle (module M00012, complete in this genome):
Step 1: Acetyl-CoA + Oxaloacetate <=> Citrate. Citrate + CoA <=> Acetyl-CoA + H2O + Oxaloacetate (R00351, EC 2.3.3.1). Catalysed by citrate synthase: AVR78_10975, AVR78_12340.
Step 2: Citrate <=> cis-Aconitate. Citrate <=> cis-Aconitate + H2O (R01325, EC 4.2.1.3). Catalysed by aconitate hydratase: AVR78_15780; aconitate hydratase 2 / 2-methylisocitrate dehydratase: AVR78_08850.
Step 3: cis-Aconitate <=> Isocitrate. Isocitrate <=> cis-Aconitate + H2O (R01900, EC 4.2.1.3). Catalysed by aconitate hydratase: AVR78_15780; aconitate hydratase 2 / 2-methylisocitrate dehydratase: AVR78_08850.
Step 4: Isocitrate <=> Glyoxylate. Isocitrate <=> Succinate + Glyoxylate (R00479, EC 4.1.3.1). Catalysed by isocitrate/methylisocitrate lyase: AVR78_05850.
Step 5: Acetyl-CoA + Glyoxylate <=> (S)-Malate. (S)-Malate + CoA <=> Acetyl-CoA + H2O + Glyoxylate (R00472, EC 2.3.3.9). Catalysed by malate synthase: AVR78_05845.
Step 6: (S)-Malate <=> Oxaloacetate. (S)-Malate + NAD+ <=> Oxaloacetate + NADH + H+ (R00342, EC 1.1.1.37). Catalysed by malate dehydrogenase: AVR78_02055.

Threonine biosynthesis, aspartate => homoserine => threonine (module M00018, complete in this genome):
Step 1: L-Aspartate <=> 4-Phospho-L-aspartate. ATP + L-Aspartate <=> ADP + 4-Phospho-L-aspartate (R00480, EC 2.7.2.4). Catalysed by aspartate kinase: AVR78_05925; bifunctional aspartokinase / homoserine dehydrogenase 1: AVR78_08210; bifunctional aspartokinase / homoserine dehydrogenase 2: AVR78_05030.
Step 2: 4-Phospho-L-aspartate <=> L-Aspartate 4-semialdehyde. L-Aspartate 4-semialdehyde + Orthophosphate + NADP+ <=> 4-Phospho-L-aspartate + NADPH + H+ (R02291, EC 1.2.1.11). Catalysed by aspartate-semialdehyde dehydrogenase: AVR78_02840, AVR78_17810.
Step 3: L-Aspartate 4-semialdehyde <=> L-Homoserine. L-Homoserine + NAD+ <=> L-Aspartate 4-semialdehyde + NADH + H+ (R01773, EC 1.1.1.3). Catalysed by bifunctional aspartokinase / homoserine dehydrogenase 1: AVR78_08210; bifunctional aspartokinase / homoserine dehydrogenase 2: AVR78_05030. Alternatively: L-Homoserine + NADP+ <=> L-Aspartate 4-semialdehyde + NADPH + H+ (R01775, EC 1.1.1.3). Catalysed by bifunctional aspartokinase / homoserine dehydrogenase 1: AVR78_08210; bifunctional aspartokinase / homoserine dehydrogenase 2: AVR78_05030.
Step 4: L-Homoserine <=> O-Phospho-L-homoserine. ATP + L-Homoserine <=> ADP + O-Phospho-L-homoserine (R01771, EC 2.7.1.39). Catalysed by homoserine kinase: AVR78_08215.
Step 5: O-Phospho-L-homoserine <=> L-Threonine. O-Phospho-L-homoserine + H2O <=> L-Threonine + Orthophosphate (R01466, EC 4.2.3.1). Catalysed by threonine synthase: AVR78_08220.

Pantothenate biosynthesis, valine/L-aspartate => pantothenate (module M00119, complete in this genome):
Step 1: L-Valine <=> 3-Methyl-2-oxobutanoic acid. Reaction R01214 (AVR78_05195), as in step 5 of module M00019.
Step 2: 3-Methyl-2-oxobutanoic acid <=> 2-Dehydropantoate. 5,10-Methylenetetrahydrofolate + 3-Methyl-2-oxobutanoic acid + H2O <=> Tetrahydrofolate + 2-Dehydropantoate (R01226, EC 2.1.2.11). Catalysed by 3-methyl-2-oxobutanoate hydroxymethyltransferase: AVR78_08940.
Step 3: 2-Dehydropantoate <=> (R)-Pantoate. (R)-Pantoate + NADP+ <=> 2-Dehydropantoate + NADPH + H+ (R02472, EC 1.1.1.169). Catalysed by 2-dehydropantoate 2-reductase: AVR78_10260, AVR78_16315.
Step 4: New starting compound: L-Aspartate <=> beta-Alanine. L-Aspartate <=> beta-Alanine + CO2 (R00489, EC 4.1.1.11). Catalysed by aspartate 1-decarboxylase: AVR78_08930.
Step 5: (R)-Pantoate + beta-Alanine <=> Pantothenate. ATP + (R)-Pantoate + beta-Alanine <=> AMP + Diphosphate + Pantothenate (R02473, EC 6.3.2.1). Catalysed by pantoate--beta-alanine ligase: AVR78_08935.

Leucine biosynthesis, 2-oxoisovalerate => 2-oxoisocaproate (module M00432, complete in this genome):
Step 1: 3-Methyl-2-oxobutanoic acid + Acetyl-CoA <=> alpha-Isopropylmalate. alpha-Isopropylmalate + CoA <=> Acetyl-CoA + 3-Methyl-2-oxobutanoic acid + H2O (R01213, EC 2.3.3.13). Catalysed by 2-isopropylmalate synthase: AVR78_08610, AVR78_24865.
